Pathway: Ascorbate and aldarate metabolism - Bordetella holmesii 44057
KEGG pathway bhm00053
Organism: Bordetella holmesii 44057 (Prokaryotes > Bacteria > Betaproteobacteria > Bordetella)
Genes are placed on KEGG's reference pathway by orthology. The organism may not use every step.
Only part of this genome's gene assignments is listed here.
Class: Metabolism > Carbohydrate metabolism

Reactions:
  UDP-glucose => UDP-glucuronate. UDP-glucose + H2O + 2 NAD+ <=> UDP-glucuronate + 2 NADH + 2 H+ (R00286, EC 1.1.1.22). Catalysed by UDPglucose 6-dehydrogenase: D558_1612.
  D-Glucuronolactone <=> D-Glucarate. D-Glucuronolactone + NAD+ + 2 H2O <=> D-Glucarate + NADH + H+ (R02957, EC 1.2.1.3). Catalysed by aldehyde dehydrogenase (NAD+): D558_1335, D558_3789.
  2,5-Dioxopentanoate <=> 2-Oxoglutarate. 2,5-Dioxopentanoate + NADP+ + H2O <=> 2-Oxoglutarate + NADPH + H+ (R00264, EC 1.2.1.3). Catalysed by aldehyde dehydrogenase (NAD+): D558_1335, D558_3789.
  5-Dehydro-4-deoxy-D-glucarate <=> 2-Hydroxy-3-oxopropanoate + Pyruvate. 5-Dehydro-4-deoxy-D-glucarate <=> Pyruvate + 2-Hydroxy-3-oxopropanoate (R02754, EC 4.1.2.20). Catalysed by 2-dehydro-3-deoxyglucarate aldolase: garL (D558_2680).
  2-Hydroxy-3-oxopropanoate + Pyruvate <=> 2-Dehydro-3-deoxy-D-glucarate (R03277, EC 4.1.2.20). Catalysed by 2-dehydro-3-deoxyglucarate aldolase: garL.
  L-Lyxonate => 2-Dehydro-3-deoxy-L-arabinonate. L-Lyxonate <=> 2-Dehydro-3-deoxy-L-arabinonate + H2O (R12761, EC 4.2.1.176). Catalysed by L-lyxonate dehydratase: D558_1625.
  2-Dehydro-3-deoxy-L-arabinonate <=> 2,5-Dioxopentanoate. 2-Dehydro-3-deoxy-L-arabinonate <=> 2,5-Dioxopentanoate + H2O (R02278, EC 4.2.1.43). Catalysed by 2-keto-3-deoxy-L-arabinonate dehydratase: D558_1627.
